Reactions with no subsystem in Leptotrichia buccalis (strain ATCC 14201 / DSM 1135 / JCM 12969 / NCTC 10249) (part 2 of 3)
Subsystem of Path2Models BMID000000140955, a genome-scale metabolic model of Leptotrichia buccalis (strain ATCC 14201 / DSM 1135 / JCM 12969 / NCTC 10249). It holds 461 reactions and 279 genes.

164. MNXR37246_i, EC 3.2.2.1
   H2O + purine ribonucleoside ⇌ aldehydo-D-ribose + purine nucleobase  (intracellular)
   Genes: MetaCyc_GHCR_1599_MONOMER

165. MNXR24171_i, EC 3.2.2.1
   H2O + xanthosine ⇌ aldehydo-D-ribose + 9H-xanthine  (intracellular)
   Genes: MetaCyc_GHCR_1599_MONOMER

166. MNXR5507_i, EC 3.2.2.-
   H2O + cytidine ⇌ aldehydo-D-ribose + cytosine  (intracellular)

167. MNXR6175_i, EC 3.2.2.3
   H2O + uridine ⇌ uracil + aldehydo-D-ribose  (intracellular)
   Genes: MetaCyc_GHCR_1599_MONOMER

168. MNXR62118_i, EC 2.7.1.15
   H(+) + ADP + D-ribose 5-phosphate ⇌ aldehydo-D-ribose + ATP  (intracellular)
   Genes: MetaCyc_GHCR_1598_MONOMER

169. MNXR24137_i, EC 3.2.2.27
   uracil + an AP(apurinic or apyrimidinic) site created by glycosylic bond cleavage ⇌ a DNA with uracil  (intracellular)
   Genes: MetaCyc_GHCR_1508_MONOMER

170. MNXR26379_i, EC 1.17.1.4
   2 H(+) + NADH(2-) + urate ⇌ 9H-xanthine + H2O + NAD(+)  (intracellular)

171. MNXR23951_i, EC 1.3.1.9
   H(+) + NADH(2-) + a trans-Δ2-decenoyl-[acp] ⇌ a decanoyl-[acp] + NAD(+)  (intracellular)

172. MNXR37883_i, EC 2.3.1.41
   CO(2) + a 3-oxo-dodecanoyl-[acp] + holo-[acyl-carrier protein] ⇌ a decanoyl-[acp] + a malonyl-[acp]  (intracellular)
   Genes: MetaCyc_GHCR_1532_MONOMER

173. MNXR63795_i, EC 2.3.1.41
   H(+) + a decanoyl-[acp] + malonyl-CoA ⇌ CoA + CO(2) + a 3-oxo-dodecanoyl-[acp]  (intracellular)
   Genes: MetaCyc_GHCR_1532_MONOMER or MetaCyc_GHCR_643_MONOMER or MetaCyc_GHCR_1763_MONOMER

174. MNXR20389_i, EC 1.4.4.2
   glycine + a [glycine-cleavage complex H protein] N6-lipoyl-L-lysine ⇌ a [glycine-cleavage complex H protein] N6-aminomethyldihydrolipoyl-L-lysine + CO(2)  (intracellular)

175. MNXR20390_i, EC 2.1.2.10
   a [glycine-cleavage complex H protein] N6-aminomethyldihydrolipoyl-L-lysine + (6S)-5,6,7,8-tetrahydrofolate ⇌ a [glycine-cleavage complex H protein] N6-dihydrolipoyl-L-lysine + NH4(+) + (6R)-5,10-methylenetetrahydrofolate  (intracellular)

176. MNXR23378_i, EC 1.8.1.4
   H(+) + NADH(2-) + a [glycine-cleavage complex H protein] N6-lipoyl-L-lysine ⇌ a [glycine-cleavage complex H protein] N6-dihydrolipoyl-L-lysine + NAD(+)  (intracellular)
   Genes: MetaCyc_GHCR_567_MONOMER

177. MNXR24817_i, EC 1.3.1.44
   H(+) + NADH(2-) + a trans-2-enoyl-CoA ⇌ acyl-CoA + NAD(+)  (intracellular)
   Genes: MetaCyc_GHCR_742_MONOMER

178. MNXR62623_i, EC 1.3.1.44
   H(+) + NADH(2-) + trans-hex-2-enoyl-CoA ⇌ NAD(+) + hexanoyl-CoA  (intracellular)

179. MNXR23949_i, EC 1.3.1.9
   H(+) + NADH(2-) + a trans hex-2-enoyl-[acp] ⇌ a hexanoyl-[acp] + NAD(+)  (intracellular)

180. MNXR63793_i, EC 2.3.1.41
   H(+) + a hexanoyl-[acp] + malonyl-CoA ⇌ CoA + CO(2) + a 3-oxo-octanoyl-[acp]  (intracellular)
   Genes: MetaCyc_GHCR_1532_MONOMER or MetaCyc_GHCR_643_MONOMER or MetaCyc_GHCR_1763_MONOMER

181. MNXR63788_i, EC 2.3.1.41
   H(+) + a palmitoyl-[acp] + malonyl-CoA ⇌ a 3-oxo-stearoyl-[acp] + CoA + CO(2)  (intracellular)
   Genes: MetaCyc_GHCR_1532_MONOMER or MetaCyc_GHCR_643_MONOMER or MetaCyc_GHCR_1763_MONOMER

182. RXN3O-1803
   a palmitoyl-[acp] + a malonyl-[acp] ⇌ a 3-oxo-stearoyl-[acp] + CO(2) + holo-[acyl-carrier protein]  (intracellular)
   Genes: MetaCyc_GHCR_1532_MONOMER

183. MNXR47463_i, EC 2.3.1.41
   CO(2) + an acetoacetyl-[acp] + holo-[acyl-carrier protein] ⇌ acetyl-[acyl-carrier protein] + a malonyl-[acp]  (intracellular)

184. MNXR64018_i, EC 2.3.1.41
   a cis-delta19-C38:1-[acp] + a malonyl-[acp] ⇌ a cis-delta21-3-oxo-C40:1-[acp] + CO(2) + holo-[acyl-carrier protein]  (intracellular)
   Genes: MetaCyc_GHCR_1532_MONOMER

185. MNXR37880_i, EC 2.3.1.41
   CO(2) + a 3-oxo-hexanoyl-[acp] + holo-[acyl-carrier protein] ⇌ a butyryl-[acp] + a malonyl-[acp]  (intracellular)
   Genes: MetaCyc_GHCR_1532_MONOMER

186. MNXR23948_i, EC 1.3.1.9
   H(+) + NADH(2-) + a crotonyl-[acp] ⇌ a butyryl-[acp] + NAD(+)  (intracellular)

187. MNXR63792_i, EC 2.3.1.41
   H(+) + a butyryl-[acp] + malonyl-CoA ⇌ CoA + CO(2) + a 3-oxo-hexanoyl-[acp]  (intracellular)
   Genes: MetaCyc_GHCR_1532_MONOMER or MetaCyc_GHCR_643_MONOMER or MetaCyc_GHCR_1763_MONOMER

188. MNXR63796_i, EC 2.3.1.41
   H(+) + a dodecanoyl-[acp] + malonyl-CoA ⇌ CoA + CO(2) + a 3-oxo-myristoyl-[acp]  (intracellular)
   Genes: MetaCyc_GHCR_1532_MONOMER or MetaCyc_GHCR_643_MONOMER or MetaCyc_GHCR_1763_MONOMER

189. MNXR64033_i, EC 2.3.1.41
   a cis-delta7-C26:1-[acp] + a malonyl-[acp] ⇌ a cis-delta9-3-oxo-C28:1-[acp] + CO(2) + holo-[acyl-carrier protein]  (intracellular)
   Genes: MetaCyc_GHCR_1532_MONOMER

190. MNXR37890_i, EC 3.1.2.14
   H(+) + cis-vaccenate + holo-[acyl-carrier protein] ⇌ a cis-vaccenoyl-[acp] + H2O  (intracellular)

191. MNXR23894_i
   H(+) + a cis-vaccen-2-enoyl-[acp] + NADPH ⇌ a cis-vaccenoyl-[acp] + NADP(+)  (intracellular)

192. RXN-14014
   (S)-2,3,4,5-tetrahydrodipicolinate(2-) + NADP(+) + H2O ⇌ (4S)-4-hydroxy-2,3,4,5-tetrahydro-(2S)-dipicolinate + NADPH + H(+)  (intracellular)
   Genes: MetaCyc_GHCR_678_MONOMER

193. MNXR62516_i, EC 1.2.1.-
   H(+) + H(+) + apo-4'-lycopenoate + NADPH ⇌ apo-4'-lycopenal + H2O + NADP(+)  (intracellular)
   Genes: MetaCyc_GHCR_2122_MONOMER

194. aldehyde:NADP+ oxidoreductase, EC 1.2.1.4, 1.2.1.5
   H2O + aldehyde + NADP(+) ⇌ 2 H(+) + NADPH + fatty acid anion  (intracellular)
   Genes: MetaCyc_GHCR_2122_MONOMER

195. Carboxylic-ester hydrolase, EC 3.1.1.1
   H(+) + fatty acid anion + a primary alcohol ⇌ carboxylic ester + H2O  (intracellular)
   Genes: MetaCyc_GHCR_200_MONOMER or MetaCyc_GHCR_1461_MONOMER

196. Monocarboxylic acid amide amidohydrolase, EC 3.5.1.4
   H2O + monocarboxylic acid amide ⇌ H(+) + NH4(+) + fatty acid anion  (intracellular)
   Genes: MetaCyc_GHCR_2308_MONOMER

197. MNXR61872_i, EC 3.5.1.14
   H2O + an N-acylated aliphatic-L-amino acid ⇌ fatty acid anion + an aliphatic L-amino acid  (intracellular)
   Genes: MetaCyc_GHCR_1592_MONOMER

198. MNXR24226_i
   H(+) + NH4(+) ⇌ NH4(+)  (intracellular)

199. MNXR62931_i, EC 1.4.3.19
   H(+) + 2-iminoacetate + H2O ⇌ NH4(+) + glyoxylate  (intracellular)

200. R07641, EC 6.3.4.16, 6.3.5.5
   2 H(+) + carbamoyl phosphate(2-) + 2 ADP + phosphate ⇌ NH4(+) + 2 ATP + bicarbonate  (intracellular)
   Genes: MetaCyc_GHCR_1644_MONOMER or MetaCyc_GHCR_1645_MONOMER

201. MNXR6776_i, EC 4.1.1.31
   oxaloacetate + phosphate ⇌ bicarbonate + phosphoenolpyruvate  (intracellular)
   Genes: MetaCyc_GHCR_2157_MONOMER

202. MNXR61852_i, EC 6.4.1.2
   H(+) + ADP + phosphate + malonyl-CoA ⇌ acetyl-CoA(4-) + ATP + bicarbonate  (intracellular)
   Genes: MetaCyc_GHCR_177_MONOMER or MetaCyc_GHCR_1972_MONOMER or MetaCyc_GHCR_1874_MONOMER

203. MNXR20175_i, EC 6.3.4.14
   H(+) + a carboxylated-biotinylated [BCCP dimer] + ADP + phosphate ⇌ ATP + bicarbonate + a biotinylated [BCCP dimer]  (intracellular)
   Genes: MetaCyc_GHCR_1972_MONOMER

204. MNXR63875_i, EC 6.4.1.2
   a biotinylated [BCCP dimer] + malonyl-CoA ⇌ a carboxylated-biotinylated [BCCP dimer] + acetyl-CoA(4-)  (intracellular)
   Genes: MetaCyc_GHCR_1874_MONOMER

205. MNXR63000_i
   H(+) + CoA + H2O + N-acetylglutaminylglutamine ⇌ acetyl-CoA(4-) + 2 L-glutamine zwitterion  (intracellular)

206. MNXR63001_i
   L-glutamate + N-acetylglutaminylglutamine amide ⇌ L-glutamine zwitterion + N-acetylglutaminylglutamine  (intracellular)
   Genes: MetaCyc_GHCR_1534_MONOMER or MetaCyc_GHCR_1948_MONOMER

207. MNXR22800_i
   2 a biotinylated [BCCP monomer] ⇌ a biotinylated [BCCP dimer]  (intracellular)

208. MNXR61613_i, EC 2.7.3.9
   pyruvate + 3'-phospho-L-histidine ⇌ a [protein]-L-histidine + phosphoenolpyruvate  (intracellular)
   Genes: MetaCyc_GHCR_774_MONOMER

209. MNXR61950_i, EC 2.7.1.69
   H2O + a [protein]-L-histidine + D-fructofuranose 1-phosphate(2-) ⇌ keto-D-fructose + 3'-phospho-L-histidine  (intracellular)
   Genes: MetaCyc_GHCR_478_MONOMER or MetaCyc_GHCR_614_MONOMER or MetaCyc_GHCR_859_MONOMER or MetaCyc_GHCR_2360_MONOMER

210. MNXR61610_i, EC 2.7.1.69
   sucrose + 3'-phospho-L-histidine ⇌ a [protein]-L-histidine + sugar phosphate  (intracellular)
   Genes: MetaCyc_GHCR_478_MONOMER or MetaCyc_GHCR_614_MONOMER or MetaCyc_GHCR_859_MONOMER or MetaCyc_GHCR_2360_MONOMER

211. MNXR19579_i, EC 2.7.13.3
   H(+) + a protein N-phospho-L-histidine + ADP ⇌ ATP + a [protein]-L-histidine  (intracellular)
   Genes: MetaCyc_GHCR_1066_MONOMER or MetaCyc_GHCR_1377_MONOMER or MetaCyc_GHCR_1477_MONOMER or MetaCyc_GHCR_1635_MONOMER or MetaCyc_GHCR_2052_MONOMER or MetaCyc_GHCR_2098_MONOMER or MetaCyc_GHCR_2228_MONOMER

212. MNXR62005_i, EC 2.7.1.69
   3'-phospho-L-histidine + alpha-lactose ⇌ lactose 6-phosphate + a [protein]-L-histidine  (intracellular)
   Genes: MetaCyc_GHCR_478_MONOMER or MetaCyc_GHCR_614_MONOMER or MetaCyc_GHCR_859_MONOMER or MetaCyc_GHCR_2360_MONOMER

213. MNXR37222_i, EC 2.5.1.61
   4 H(+) + H2O + 4 porphobilinogen(1-) ⇌ 4 H(+) + 4 NH4(+) + hydroxymethylbilane  (intracellular)
   Genes: MetaCyc_GHCR_29_MONOMER

214. RXN-14023
   glycolaldehyde + H(+) + NADPH ⇌ ethylene glycol + NADP(+)  (intracellular)
   Genes: MetaCyc_GHCR_2122_MONOMER

215. primary_alcohol:NADP+ oxidoreductase, EC 1.1.1.2, 1.1.1.71
   H(+) + aldehyde + NADPH ⇌ NADP(+) + a primary alcohol  (intracellular)
   Genes: MetaCyc_GHCR_2121_MONOMER

216. phosphate-monoester phosphohydrolase, EC 3.1.3.1, 3.1.3.2
   a primary alcohol + phosphate ⇌ phosphate monoester (0) + H2O  (intracellular)
   Genes: MetaCyc_GHCR_2355_MONOMER or MetaCyc_GHCR_354_MONOMER or MetaCyc_GHCR_324_MONOMER or MetaCyc_GHCR_1568_MONOMER

217. 6-Phospho-beta-D-galactoside 6-phosphogalactohydrolase, EC 3.2.1.85
   6-phospho-beta-D-galactoside + H2O ⇌ D-galactose 6-phosphate + a primary alcohol  (intracellular)
   Genes: MetaCyc_GHCR_615_MONOMER

218. alcohol:azurin oxidoreductase, EC 1.1.9.1
   a primary alcohol + an oxidized azurin ⇌ aldehyde + a reduced azurin  (intracellular)
   Genes: MetaCyc_GHCR_2121_MONOMER

219. MNXR37386_i, EC 1.1.2.7
   2 an oxidized cytochrome cL + a primary alcohol ⇌ 2 a reduced cytochrome cL + aldehyde  (intracellular)
   Genes: MetaCyc_GHCR_2121_MONOMER

220. MNXR37387_i, EC 1.1.2.8
   a primary alcohol + 2 an oxidized cytochrome c550 ⇌ aldehyde + 2 a reduced cytochrome c550  (intracellular)
   Genes: MetaCyc_GHCR_2121_MONOMER

221. MNXR61450_i, EC 1.11.1.15
   [protein]-disulfide + H2O + a primary alcohol ⇌ alkyl hydroperoxide + 2 peptidyl-cysteine  (intracellular)
   Genes: MetaCyc_GHCR_296_MONOMER

222. MNXR63926_i, EC 1.11.1.15
   thioredoxin + alkyl hydroperoxide ⇌ thioredoxin disulfide + H2O + a primary alcohol  (intracellular)
   Genes: MetaCyc_GHCR_296_MONOMER

223. MNXR62107_i, EC 1.8.1.-
   H2O + NAD(+) + a primary alcohol ⇌ H(+) + NADH(2-) + alkyl hydroperoxide  (intracellular)
   Genes: MetaCyc_GHCR_297_MONOMER

224. RXN66-479
   phytenal: C20H38O + NAD(+) + H2O ⇌ phytenate: C20H37O2 + NADH(2-) + 2 H(+)  (intracellular)

225. MNXR23934_i, EC 1.3.1.9
   H(+) + NADH(2-) + a trans-octadec-2-enoyl-[acp] ⇌ a stearoyl-[acp] + NAD(+)  (intracellular)

226. MNXR22917_i, EC 1.8.1.4
   H(+) + NADH(2-) + a [2-oxoglutarate dehydrogenase E2 protein] N6-lipoyl-L-lysine ⇌ a [2-oxoglutarate dehydrogenase E2 protein] N6-dihydrolipoyl-L-lysine + NAD(+)  (intracellular)
   Genes: MetaCyc_GHCR_567_MONOMER

227. MNXR63852_i, EC 2.3.1.61
   H(+) + a [2-oxoglutarate dehydrogenase E2 protein] N6-dihydrolipoyl-L-lysine + succinyl-CoA ⇌ CoA + a [2-oxoglutarate dehydrogenase E2 protein] N6-S-succinyldihydrolipoyl-L-lysine  (intracellular)
   Genes: MetaCyc_GHCR_565_MONOMER

228. MNXR22918_i, EC 1.8.1.4
   H(+) + NADH(2-) + an [apo BCAA dehydrogenase E2 protein] N6-lipoyl-L-lysine ⇌ an [apo BCAA dehydrogenase E2 protein] N6-dihydrolipoyl-L-lysine + NAD(+)  (intracellular)
   Genes: MetaCyc_GHCR_567_MONOMER

229. MNXR61473_i, EC 1.8.1.4
   H(+) + NADH(2-) + a [lipoyl-carrier protein] N6-lipoyl-L-lysine ⇌ a [lipoyl-carrier protein] N6-dihydrolipoyl-L-lysine + NAD(+)  (intracellular)
   Genes: MetaCyc_GHCR_567_MONOMER

230. Dihydrolipoamide:NAD+ oxidoreductase, EC 1.8.1.4
   H(+) + NADH(2-) + lipoamide ⇌ (R)-dihydrolipoamide + NAD(+)  (intracellular)
   Genes: MetaCyc_GHCR_567_MONOMER

231. MNXR20704_i, EC 1.2.1.3
   H2O + octanal + NAD(+) ⇌ 2 H(+) + NADH(2-) + octanoate  (intracellular)
   Genes: MetaCyc_GHCR_2122_MONOMER

232. MNXR21100_i, EC 1.1.1.1
   H(+) + NADH(2-) + 3-methoxy-4-hydroxyphenylglycolaldehyde ⇌ 3-methoxy-4-hydroxyphenylglycol + NAD(+)  (intracellular)
   Genes: MetaCyc_GHCR_2121_MONOMER

233. MNXR22914_i, EC 1.1.1.1
   H(+) + NADH(2-) + 3-methylthiopropanal ⇌ 3-methylthiopropanol + NAD(+)  (intracellular)
   Genes: MetaCyc_GHCR_2121_MONOMER

234. Secondary_alcohol:NAD+ oxidoreductase, EC 1.1.1.1, 1.1.1.-
   H(+) + NADH(2-) + ketone ⇌ a secondary alcohol + NAD(+)  (intracellular)
   Genes: MetaCyc_GHCR_2121_MONOMER

235. RXN66-478
   phytol + NAD(+) ⇌ phytenal: C20H38O + NADH(2-) + H(+)  (intracellular)
   Genes: MetaCyc_GHCR_2121_MONOMER

236. 3-Methylbutanol:NAD(P) oxidoreductase, EC 1.1.1.1, 1.1.1.265
   H(+) + NADH(2-) + 3-methylbutanal ⇌ isoamylol + NAD(+)  (intracellular)
   Genes: MetaCyc_GHCR_2121_MONOMER

237. MNXR22689_i, EC 1.1.1.1
   H(+) + NADH(2-) + 3-indoleglycolaldehyde ⇌ NAD(+) + indole-3-glycol  (intracellular)
   Genes: MetaCyc_GHCR_2121_MONOMER

238. MNXR22908_i, EC 1.1.1.1
   H(+) + NADH(2-) + 2-methylbutanal ⇌ 2-methylbutan-1-ol + NAD(+)  (intracellular)
   Genes: MetaCyc_GHCR_2121_MONOMER

239. MNXR21032_i, EC 1.1.1.1
   H(+) + NADH(2-) + (5-hydroxyindol-3-yl)acetaldehyde ⇌ NAD(+) + 5-hydroxytryptophol  (intracellular)
   Genes: MetaCyc_GHCR_2121_MONOMER

240. (S)-Propane-1,2-diol:NAD+ oxidoreductase, EC 1.1.1.77
   H(+) + NADH(2-) + (S)-lactaldehyde ⇌ (S)-propane-1,2-diol + NAD(+)  (intracellular)
   Genes: MetaCyc_GHCR_1818_MONOMER

241. MNXR20330_i, EC 1.3.1.9
   H(+) + NADH(2-) + a trans-2-enoyl-[acyl-carrier protein] ⇌ a 2,3,4-saturated fatty acyl-[acp] + NAD(+)  (intracellular)

242. MNXR20331_i, EC 1.3.1.10
   H(+) + a trans-2-enoyl-[acyl-carrier protein] + NADPH ⇌ NADP(+) + a 2,3,4-saturated fatty acyl-[acp]  (intracellular)

243. MNXR3146_i, EC 1.1.1.86
   H(+) + (S)-2-hydroxy-2-ethyl-3-oxobutanoate + NADPH ⇌ (2R,3R)-2,3-dihydroxy-3-methylpentanoate + NADP(+)  (intracellular)
   Genes: MetaCyc_GHCR_1731_MONOMER

244. MNXR23892_i, EC 1.1.1.100
   H(+) + a 3-oxo-cis-vaccenoyl-[acp] + NADPH ⇌ a (R)-3-hydroxy-cis-vaccenoyl-[acp] + NADP(+)  (intracellular)

245. MNXR23893_i, EC 4.2.1.59
   a (R)-3-hydroxy-cis-vaccenoyl-[acp] ⇌ a cis-vaccen-2-enoyl-[acp] + H2O  (intracellular)

246. NADPH:quinone oxidoreductase, EC 1.6.5.10, 1.6.5.2
   H(+) + a quinone + NADPH ⇌ a quinol + NADP(+)  (intracellular)
   Genes: MetaCyc_GHCR_1309_MONOMER or MetaCyc_GHCR_1486_MONOMER or MetaCyc_GHCR_1777_MONOMER

247. MNXR62581_i, EC 1.6.5.2
   H(+) + plastoquinone-9 + NADPH ⇌ plastoquinol-9 + NADP(+)  (intracellular)

248. n-alkanal:NADP+ 2-oxidoreductase, EC 1.3.1.74
   H(+) + a 2-alkenal + NADPH ⇌ an n-alkanal + NADP(+)  (intracellular)
   Genes: MetaCyc_GHCR_136_MONOMER or MetaCyc_GHCR_808_MONOMER or MetaCyc_GHCR_1052_MONOMER or MetaCyc_GHCR_1680_MONOMER

249. hexadecanal:NADP+ delta2-oxidoreductase, EC 1.3.1.27
   H(+) + trans-hexadec-2-enal + NADPH ⇌ NADP(+) + hexadecanal  (intracellular)
   Genes: MetaCyc_GHCR_136_MONOMER or MetaCyc_GHCR_808_MONOMER or MetaCyc_GHCR_1052_MONOMER or MetaCyc_GHCR_1680_MONOMER

250. MNXR24381_i, EC 1.3.1.-
   a (1'-hydroxy-3',5'-dioxo-2'-(3''-oxobutanoyl)cyclohexyl)-3,5-dioxohexanethioate-[PKS-acp] + NADPH ⇌ a (1',5'-dihydroxy-3'-oxo-2'-(3''-oxobutanoyl)cyclohexyl)-3,5-dioxohexanethioate-[PKS-acp] + NADP(+)  (intracellular)
   Genes: MetaCyc_GHCR_1466_MONOMER or MetaCyc_GHCR_1673_MONOMER

251. MNXR32099_i, EC 1.3.1.54
   H(+) + NADPH + precorrin-6A ⇌ NADP(+) + precorrin-6B  (intracellular)
   Genes: MetaCyc_GHCR_285_MONOMER

252. MNXR19616_i, EC 1.1.1.100
   H(+) + NADPH + a 3-oxoacyl-[acp] ⇌ NADP(+) + a (3R)-3-hydroxyacyl-[acyl-carrier protein]  (intracellular)

253. MNXR19611_i, EC 4.2.1.59
   H2O + a trans-2-enoyl-[acyl-carrier protein] ⇌ a (3R)-3-hydroxyacyl-[acyl-carrier protein]  (intracellular)
   Genes: MetaCyc_GHCR_1302_MONOMER

254. MNXR24130_i, EC 1.1.1.100
   H(+) + a 3-oxo-cis-Δ5-dodecenoyl-[acp] + NADPH ⇌ a 3R-hydroxy cis Δ5-dodecenoyl-[acp] + NADP(+)  (intracellular)

255. MNXR24131_i, EC 4.2.1.59
   a trans-Δ3-cis-Δ5-dodecenoyl-[acp] + H2O ⇌ a 3R-hydroxy cis Δ5-dodecenoyl-[acp]  (intracellular)
   Genes: MetaCyc_GHCR_1302_MONOMER

256. 2'-Deoxyribonucleoside diphosphate:oxidized-thioredoxin 2'-oxidoreductase, EC 1.17.4.1
   thioredoxin + ribonucleoside diphosphate ⇌ thioredoxin disulfide + H2O + 2'-deoxyribonucleoside diphosphate  (intracellular)
   Genes: MetaCyc_GHCR_1129_MONOMER or MetaCyc_GHCR_1131_MONOMER

257. 2'-Deoxyribonucleoside triphosphate:oxydized-thioredoxin 2'-oxidoreductase, EC 1.17.4.2
   thioredoxin + ribonucleoside triphosphate ⇌ thioredoxin disulfide + H2O + 2'-deoxyribonucleoside triphosphate  (intracellular)
   Genes: MetaCyc_GHCR_2023_MONOMER

258. Deoxynucleoside triphosphate:DNA deoxynucleotidyltransferase, EC 2.7.7.31, 2.7.7.49, 2.7.7.7
   2'-deoxyribonucleoside triphosphate + DNA ⇌ diphosphate(3-) + DNA  (intracellular)
   Genes: MetaCyc_GHCR_485_MONOMER or MetaCyc_GHCR_519_MONOMER or MetaCyc_GHCR_831_MONOMER or MetaCyc_GHCR_889_MONOMER or MetaCyc_GHCR_1294_MONOMER or MetaCyc_GHCR_2093_MONOMER

259. MNXR61655_i, EC 3.1.26.4
   H2O + a RNA-DNA hybrid ⇌ DNA + a nucleoside monophosphate  (intracellular)
   Genes: MetaCyc_GHCR_1427_MONOMER

260. MNXR38001_i, EC 3.1.13.5
   a tRNA precursor with a 5' extension and a short 3' extension ⇌ a tRNA precursor with a 5' extension + a nucleoside monophosphate  (intracellular)

261. MNXR24308_i, EC 3.1.26.5
   a tRNA precursor with a 5' extension ⇌ a single-stranded RNA + an uncharged tRNA  (intracellular)

262. MNXR19665_i, EC 3.1.26.5
   a tRNA precursor with a 5' extension and a short 3' extension ⇌ a single-stranded RNA + a tRNA precursor with a short 3' extension  (intracellular)
   Genes: MetaCyc_GHCR_2370_MONOMER

263. MNXR19663_i, EC 3.1.26.3
   RNase III mRNA processing substrate ⇌ RNase III processing product mRNA + 2 a single-stranded RNA  (intracellular)
   Genes: MetaCyc_GHCR_1531_MONOMER

264. MNXR38002_i, EC 3.1.13.5
   a tRNA precursor with a short 3' extension ⇌ an uncharged tRNA + a nucleoside monophosphate  (intracellular)

265. MNXR38000_i, EC 2.7.7.56
   ribonucleoside diphosphate + an uncharged tRNA ⇌ a tRNA precursor with a short 3' extension + phosphate  (intracellular)
   Genes: MetaCyc_GHCR_1401_MONOMER

266. 5'-ribonucleotide phosphohydrolase, EC 3.1.3.31, 3.1.3.5
   H2O + a nucleoside monophosphate ⇌ ribonucleoside + phosphate  (intracellular)
   Genes: MetaCyc_GHCR_2005_MONOMER or MetaCyc_GHCR_699_MONOMER

267. MNXR36848_i, EC 3.1.13.1
   a nucleoside monophosphate ⇌ RNase II degradation substrate mRNA  (intracellular)
   Genes: MetaCyc_GHCR_2042_MONOMER

268. MNXR37998_i, EC 3.1.13.1
   a tRNA precursor with a 5' extension and a long 3' trailer ⇌ a tRNA precursor with a 5' extension and a short 3' extension + a nucleoside monophosphate  (intracellular)
   Genes: MetaCyc_GHCR_2042_MONOMER

269. MNXR24313_i, EC 3.1.26.12
   a polycistronic tRNA precursor ⇌ a tRNA precursor with a 5' extension and a short 3' extension + a polycistronic tRNA precursor  (intracellular)

270. MNXR37999_i, EC 2.7.7.56
   ribonucleoside diphosphate + a tRNA precursor with a 5' extension ⇌ a tRNA precursor with a 5' extension and a short 3' extension + phosphate  (intracellular)
   Genes: MetaCyc_GHCR_1401_MONOMER

271. MNXR24306_i, EC 3.1.26.12
   a polycistronic tRNA precursor ⇌ a polycistronic tRNA precursor + a tRNA precursor with a 5' extension and a long 3' trailer  (intracellular)

272. MNXR37944_i, EC 3.1.13.1
   a tRNA precursor with a 5' extension and a long 3' trailer ⇌ a tRNA precursor with a 5' extension + a nucleoside monophosphate  (intracellular)
   Genes: MetaCyc_GHCR_2042_MONOMER

273. MNXR38004_i, EC 3.1.13.1
   a nucleoside monophosphate ⇌ mutated tRNA  (intracellular)
   Genes: MetaCyc_GHCR_2042_MONOMER

274. MNXR36946_i, EC 3.6.1.19
   H2O + ribonucleoside triphosphate ⇌ H(+) + diphosphate(3-) + a nucleoside monophosphate  (intracellular)
   Genes: MetaCyc_GHCR_1725_MONOMER or MetaCyc_GHCR_2004_MONOMER

275. MNXR61637_i, EC 3.1.11.6
   H2O + single-stranded DNA ⇌ a single-stranded oligodeoxyribonucleotide + a nucleoside monophosphate  (intracellular)
   Genes: MetaCyc_GHCR_488_MONOMER or MetaCyc_GHCR_1513_MONOMER

276. MNXR20176_i, EC 6.3.4.15
   a biotinylated [BCCP monomer] + diphosphate(3-) + AMP ⇌ a [biotin-carboxyl-carrier protein monomer] + ATP + biotin  (intracellular)
   Genes: MetaCyc_GHCR_133_MONOMER

277. MNXR63860_i, EC 2.7.7.77
   H(+) + MoO2-molybdopterin cofactor + GTP ⇌ diphosphate(3-) + Mo(VI)-molybdopterin guanine dinucleotide  (intracellular)
   Genes: MetaCyc_GHCR_1003_MONOMER

278. MNXR63196_i, EC 6.3.4.19
   2 H(+) + diphosphate(3-) + AMP + a [tRNAIle2]-2-lysidine34 ⇌ a [tRNAIle2]-cytidine34 + ATP + L-lysinium(1+)  (intracellular)
   Genes: MetaCyc_GHCR_762_MONOMER

279. MNXR62071_i, EC 2.7.7.19
   ATP + messenger RNA ⇌ diphosphate(3-) + messenger RNA  (intracellular)
   Genes: MetaCyc_GHCR_692_MONOMER

280. MNXR63932_i, EC 2.7.7.41
   H(+) + a 1,2-diacylglycerol-3-phosphate + CTP(3-) ⇌ diphosphate(3-) + a CDP-2,3,4-saturated-diacylglycerol  (intracellular)
   Genes: MetaCyc_GHCR_2321_MONOMER

281. MNXR20784_i, EC 6.3.4.5
   H(+) + canavaninosuccinate + diphosphate(3-) + AMP ⇌ O-ureidohomoserine + ATP + L-aspartate(1-)  (intracellular)
   Genes: MetaCyc_GHCR_435_MONOMER

282. MNXR23556_i, EC 2.1.3.-
   carbamoyl phosphate(2-) + L-canaline ⇌ O-ureidohomoserine + phosphate  (intracellular)
   Genes: MetaCyc_GHCR_664_MONOMER

283. diphosphate phosphohydrolase, EC 3.6.1.1
   H(+) + 2 phosphate ⇌ diphosphate(3-) + H2O  (intracellular)
   Genes: MetaCyc_GHCR_834_MONOMER or MetaCyc_GHCR_1824_MONOMER

284. MNXR14612_i, EC 2.7.7.48, 2.7.7.6
   diphosphate(3-) + RNA ⇌ RNA + ribonucleoside triphosphate  (intracellular)
   Genes: MetaCyc_GHCR_1927_MONOMER or MetaCyc_GHCR_1929_MONOMER or MetaCyc_GHCR_2049_MONOMER

285. MNXR17217_i, EC 2.7.7.56, 2.7.7.8
   RNA + ribonucleoside diphosphate ⇌ RNA + phosphate  (intracellular)
   Genes: MetaCyc_GHCR_1483_MONOMER or MetaCyc_GHCR_1401_MONOMER

286. MNXR63945_i, EC 3.1.7.2
   H(+) + diphosphate(3-) + GTP ⇌ H(+) + guanosine 3'-diphosphate 5'-triphosphate + H2O  (intracellular)
   Genes: MetaCyc_GHCR_2008_MONOMER

287. MNXR63935_i, EC 2.5.1.75
   Dimethylallyl diphosphate + polynucleotide ⇌ diphosphate(3-) + a tRNA containing N6-dimethylallyladenosine  (intracellular)
   Genes: MetaCyc_GHCR_1503_MONOMER

288. MNXR62640_i, EC 2.5.1.3
   2 H(+) + 2-Methyl-4-amino-5-hydroxymethylpyrimidine diphosphate + 2-(2-carboxy-4-methylthiazol-5-yl)ethyl phosphate ⇌ diphosphate(3-) + CO(2) + thiamine(1+) monophosphate(2-)  (intracellular)

289. MNXR62231_i
   2-Hydroxymuconate semialdehyde + CO(2) ⇌ H(+) + H(+) + 2-hydroxy-5-carboxymuconate-6-semialdehyde  (intracellular)

290. MNXR21085_i
   H(+) + 2-hydroxy-5-carboxymuconate-6-semialdehyde ⇌ 3,4-dihydroxybenzoate + dioxygen  (intracellular)

291. superoxide:superoxide oxidoreductase, EC 1.15.1.1
   2 H(+) + 2 superoxide ⇌ hydrogen peroxide + dioxygen  (intracellular)
   Genes: MetaCyc_GHCR_1288_MONOMER

292. MNXR22215_i
   2 Fe(2+) + 2 dioxygen ⇌ 2 Fe(3+) + 2 superoxide  (intracellular)

293. MNXR62621_i
   H(+) + Fe(2+) + hydrogen peroxide ⇌ Fe(3+) + H2O + hydroxyl  (intracellular)

294. MNXR62372_i
   H(+) + 8-oxo-dGTP ⇌ dGTP(3-) + hydroxyl  (intracellular)

295. MNXR62371_i
   H(+) + 8-oxo-GTP ⇌ GTP + hydroxyl  (intracellular)

296. MNXR24366_i
   H2O + dGTP(3-) + an oxidized flavodoxin ⇌ a reduced flavodoxin + GTP  (intracellular)

297. MNXR24365_i
   H2O + dATP + an oxidized flavodoxin ⇌ ATP + a reduced flavodoxin  (intracellular)

298. MNXR24363_i
   H2O + dCTP(3-) + an oxidized flavodoxin ⇌ a reduced flavodoxin + CTP(3-)  (intracellular)

299. MNXR24364_i
   H2O + an oxidized flavodoxin + dUTP(3-) ⇌ UTP (3-) + a reduced flavodoxin  (intracellular)

300. MNXR14429_i, EC 3.1.3.2, 3.6.1.29, 3.6.1.5
   H(+) + 2 H(+) + UMP(2-) + 2 phosphate ⇌ UTP (3-) + 2 H2O  (intracellular)

301. MNXR9881_i, EC 3.6.1.5
   2 H2O + CTP(3-) ⇌ H(+) + 2 H(+) + CMP + 2 phosphate  (intracellular)

302. MNXR22261_i, EC 1.4.3.19
   H(+) + 2-iminoacetate + hydrogen peroxide ⇌ glycine + dioxygen  (intracellular)

303. MNXR37931_i
   a cis-Δ3-decenoyl-[acp] + a malonyl-[acp] ⇌ a 3-oxo-cis-Δ5-dodecenoyl-[acp] + CO(2) + holo-[acyl-carrier protein]  (intracellular)
   Genes: MetaCyc_GHCR_1532_MONOMER

304. MNXR38007_i, EC 2.3.1.51
   1-palmitoyl-sn-glycerol 3-phosphate + a palmitoyl-[acp] ⇌ dipalmitoyl phosphatidate + holo-[acyl-carrier protein]  (intracellular)

305. MNXR63596_i, EC 1.8.4.11
   thioredoxin + a protein-L-methionine-(S)-S-oxide ⇌ thioredoxin disulfide + H2O + L-methionine zwitterion  (intracellular)
   Genes: MetaCyc_GHCR_2178_MONOMER

306. MNXR61474_i, EC 1.8.4.12
   thioredoxin + a protein-L-methionine-(R)-S-oxide ⇌ thioredoxin disulfide + H2O + L-methionine zwitterion  (intracellular)
   Genes: MetaCyc_GHCR_337_MONOMER or MetaCyc_GHCR_2178_MONOMER

307. MNXR61744_i, EC 3.4.11.18
   H2O + a protein with N-terminal methionine ⇌ L-methionine zwitterion + a peptide  (intracellular)
   Genes: MetaCyc_GHCR_2173_MONOMER

308. O-acetyl-L-homoserine:methanethiol 3-amino-3-carboxypropyltransferase, EC 2.5.1.49, 4.2.99.10
   H(+) + acetate + L-methionine zwitterion ⇌ methanethiol + O-acetyl-L-homoserine zwitterion  (intracellular)
   Genes: MetaCyc_GHCR_1490_MONOMER

309. RXN-14007
   1-methylthio-xylulose 5-phosphate: C6H11O7PS + 2 H(+) ⇌ 1-deoxy-D-xylulose 5-phosphate(2-) + methanethiol  (intracellular)

310. L-methionine:thioredoxin-disulfide S-oxidoreductase [L-methionine (R)-S-oxide-forming], EC 1.8.4.14
   thioredoxin + L-methionine (R)-S-oxide zwitterion ⇌ thioredoxin disulfide + H2O + L-methionine zwitterion  (intracellular)
   Genes: MetaCyc_GHCR_337_MONOMER

311. S-adenosyl-L-methionine:fluoride adenosyltransferase, EC 2.5.1.63
   5'-deoxy-5'-fluoroadenosine + L-methionine zwitterion ⇌ S-adenosyl-L-methionine + fluoride  (intracellular)

312. MNXR24116_i
   H(+) + S-adenosyl-L-homocysteine + a [protein]-N5-methyl-L-glutamine ⇌ S-adenosyl-L-methionine + a [protein]-L-glutamine  (intracellular)
   Genes: MetaCyc_GHCR_1911_MONOMER

313. MNXR36765_i, EC 2.1.1.131
   2 H(+) + precorrin-4(8-) + S-adenosyl-L-homocysteine ⇌ S-adenosyl-L-methionine + precorrin-3B  (intracellular)
   Genes: MetaCyc_GHCR_432_MONOMER

314. MNXR64198_i
   thioredoxin ⇌ thioredoxin disulfide + 2 e(-)  (intracellular)

315. MNXR61786_i, EC 3.4.21.89
   H2O + a peptide with a leader sequence ⇌ a leader sequence + a peptide  (intracellular)
   Genes: MetaCyc_GHCR_1538_MONOMER

316. MNXR61813_i, EC 3.4.24.71
   big endothelin ⇌ endothelin 1 + a peptide  (intracellular)
   Genes: MetaCyc_GHCR_1194_MONOMER

317. MNXR61809_i, EC 3.4.24.57
   H2O + a O-sialoglycoprotein ⇌ a peptide  (intracellular)
   Genes: MetaCyc_GHCR_2152_MONOMER

318. MNXR61742_i, EC 3.4.11.15, 3.4.11.20, 3.4.11.21, 3.4.11.3, 3.4.11.6, 3.4.18.1, 3.4.21.-, 3.4.21.1, 3.4.21.10, 3.4.21.100, 3.4.21.102, 3.4.21.103, 3.4.21.106, 3.4.21.107, 3.4.21.108, 3.4.21.109, 3.4.21.112, 3.4.21.117, 3.4.21.118, 3.4.21.12, 3.4.21.19, 3.4.21.2, 3.4.21.20, 3.4.21.25, 3.4.21.26, 3.4.21.3, 3.4.21.34, 3.4.21.35, 3.4.21.36, 3.4.21.37, 3.4.21.39, 3.4.21.4, 3.4.21.48, 3.4.21.49, 3.4.21.50, 3.4.21.53, 3.4.21.57, 3.4.21.59, 3.4.21.61, 3.4.21.62, 3.4.21.63, 3.4.21.64, 3.4.21.65, 3.4.21.66, 3.4.21.67, 3.4.21.70, 3.4.21.71, 3.4.21.76, 3.4.21.78, 3.4.21.79, 3.4.21.80, 3.4.21.81, 3.4.21.82, 3.4.21.90, 3.4.21.91, 3.4.21.92, 3.4.21.93, 3.4.21.94, 3.4.21.96, 3.4.21.97, 3.4.21.99, 3.4.22.1, 3.4.22.10, 3.4.22.15, 3.4.22.16, 3.4.22.2, 3.4.22.25, 3.4.22.27, 3.4.22.3, 3.4.22.30, 3.4.22.31, 3.4.22.32, 3.4.22.33, 3.4.22.34, 3.4.22.35, 3.4.22.37, 3.4.22.38, 3.4.22.39, 3.4.22.41, 3.4.22.42, 3.4.22.43, 3.4.22.44, 3.4.22.46, 3.4.22.47, 3.4.22.48, 3.4.22.50, 3.4.22.51, 3.4.22.52, 3.4.22.6, 3.4.22.67, 3.4.22.7, 3.4.22.8, 3.4.23.1, 3.4.23.12, 3.4.23.16, 3.4.23.18, 3.4.23.19, 3.4.23.2, 3.4.23.20, 3.4.23.21, 3.4.23.22, 3.4.23.23, 3.4.23.24, 3.4.23.25, 3.4.23.26, 3.4.23.28, 3.4.23.29, 3.4.23.3, 3.4.23.30, 3.4.23.31, 3.4.23.32, 3.4.23.34, 3.4.23.40, 3.4.23.41, 3.4.23.42, 3.4.23.44, 3.4.23.47, 3.4.23.49, 3.4.23.5, 3.4.24.1, 3.4.24.11, 3.4.24.12, 3.4.24.15, 3.4.24.17, 3.4.24.18, 3.4.24.20, 3.4.24.21, 3.4.24.22, 3.4.24.23, 3.4.24.24, 3.4.24.25, 3.4.24.26, 3.4.24.27, 3.4.24.28, 3.4.24.29, 3.4.24.30, 3.4.24.31, 3.4.24.33, 3.4.24.34, 3.4.24.35, 3.4.24.36, 3.4.24.37, 3.4.24.38, 3.4.24.39, 3.4.24.40, 3.4.24.41, 3.4.24.42, 3.4.24.43, 3.4.24.44, 3.4.24.45, 3.4.24.46, 3.4.24.47, 3.4.24.48, 3.4.24.49, 3.4.24.50, 3.4.24.51, 3.4.24.52, 3.4.24.53, 3.4.24.54, 3.4.24.6, 3.4.24.60, 3.4.24.61, 3.4.24.62, 3.4.24.63, 3.4.24.65, 3.4.24.66, 3.4.24.67, 3.4.24.69, 3.4.24.72, 3.4.24.73, 3.4.24.74, 3.4.24.78, 3.4.24.81, 3.4.24.83, 3.4.24.85, 3.4.25.1, 5.3.4.1
   protein polypeptide chain ⇌ a peptide  (intracellular)
   Genes: MetaCyc_GHCR_358_MONOMER or MetaCyc_GHCR_1480_MONOMER or MetaCyc_GHCR_1383_MONOMER or MetaCyc_GHCR_1340_MONOMER or MetaCyc_GHCR_1261_MONOMER or MetaCyc_GHCR_1338_MONOMER